Micrococcus_SEED_model (itsamit/GCM): Exchange and demand reactions
Organism: Micrococcus luteus
58 reactions.

Boundary reactions, extracellular_0, both ways: Urea; H+; L-methionine; Pb; ARSENOBETAINE; PPi; Cd2+; H2O; L-Glutamate; Na+; Cu2+; (R)-3-Hydroxybutanoate; NH3; L-Arginine; Ornithine; Ni2+; hexanesulfonate; Glycerol; L-Methionine; Zn2+; D-Glucose; ethanesulfonate; Taurine; D-Methionine; L-Alanine; D-Alanine; Mg; Acetoacetate; Butyrate; L-Lactate; Isethionate; butanesulfonate; L-Lysine; Phosphate; L-Proline; fe3; BET; Co2+; L-Methionine; Hg2+; L-Cysteate; D-Mannose; MOPS; HYXN; Sulfoacetate; Sulfate; BIOT; O2; Choline; methanesulfonate; Thiamin; CO2; Cl-; Ca2+; Mn2+; K+; Cellulose.
Boundary reactions, cytosol_0, both ways: Biomass.